One subsystem of AGORA2 Escherichia coli KTE79, a genome-scale metabolic model of Escherichia coli KTE79, version 2.01: 132 reactions and 14 genes.

- 10-methyl-trans-undec-2-enoyl-ACP + proton + Nicotinamide adenine dinucleotide - reduced -> 10-methyl-undecanoyl-ACP + Nicotinamide adenine dinucleotide in the cytosol. 10-methyl-trans-undec-2-enoyl-ACPNAD+ oxidoreductase (A-specific) (EC 1.3.1.9), encoded by A1UU_RS06215.
- 10-methyl-undecanoyl-ACP + proton + Malonyl-[acyl-carrier protein] -> 12-methyl-3-oxo-tridecanoyl-ACP + acyl carrier protein + Carbon dioxide in the cytosol. 10-methyl-undecanoyl-ACPmalonyl-[acyl-carrier-protein] C-acyltransferase (decarboxylating) (EC 2.3.1.41), encoded by A1UU_RS07125 and A1UU_RS07105.
- 12-methyl-3-oxo-tridecanoyl-ACP + proton + Nicotinamide adenine dinucleotide phosphate - reduced <-> 12-methyl-3-hydroxy-tridecanoyl-ACP + Nicotinamide adenine dinucleotide phosphate in the cytosol. 12-methyl-3-oxo-tridecanoyl-ACPNADP+ oxidoreductase (EC 1.1.1.100), encoded by A1UU_RS07115 or A1UU_RS12680.
- acyl carrier protein + Carbon dioxide + Water + Myristoyl-ACP (n-C14:0ACP) + 2 Nicotinamide adenine dinucleotide phosphate -> Dodecanoyl-ACP (n-C12:0ACP) + 3 proton + Malonyl-[acyl-carrier protein] + 2 Nicotinamide adenine dinucleotide phosphate - reduced in the cytosol. Fatty-acyl-ACP synthase (n-C14:0ACP), reversed, no gene assigned.
- Dodecanoyl-ACP (n-C12:0ACP) + proton + Malonyl-[acyl-carrier protein] -> 3-Oxotetradecanoyl-[acyl-carrier protein] + acyl carrier protein + Carbon dioxide in the cytosol. 3-oxoacyl-[acyl-carrier-protein] synthase (n-C14:0) (EC 2.3.1.41), encoded by (A1UU_RS07125 and A1UU_RS07105) or A1UU_RS01260.
- 3-Oxotetradecanoyl-[acyl-carrier protein] + proton + Nicotinamide adenine dinucleotide phosphate - reduced <-> (R)-3-Hydroxytetradecanoyl-[acyl-carrier protein] + Nicotinamide adenine dinucleotide phosphate in the cytosol. 3-oxoacyl-[acyl-carrier-protein] reductase (n-C14:0) (EC 1.1.1.100), encoded by A1UU_RS12680 or A1UU_RS07115.
- (R)-3-Hydroxytetradecanoyl-[acyl-carrier protein] -> Water + trans-Tetradec-2-enoyl-[acyl-carrier protein] in the cytosol. 3-hydroxyacyl-[acyl-carrier-protein] dehydratase (n-C14:0) (EC 4.2.1.59), no gene assigned.
- proton + Nicotinamide adenine dinucleotide - reduced + trans-Tetradec-2-enoyl-[acyl-carrier protein] -> Myristoyl-ACP (n-C14:0ACP) + Nicotinamide adenine dinucleotide in the cytosol. enoyl-[acyl-carrier-protein] reductase (NADH) (n-C14:0) (EC 1.3.1.9), encoded by A1UU_RS06215.
- proton + Malonyl-[acyl-carrier protein] + Myristoyl-ACP (n-C14:0ACP) -> 3-Oxohexadecanoyl-[acyl-carrier protein] + acyl carrier protein + Carbon dioxide in the cytosol. 3-oxoacyl-[acyl-carrier-protein] synthase (n-C16:0) (EC 2.3.1.41), encoded by (A1UU_RS07105 and A1UU_RS07125) or A1UU_RS01260.
- 3-Oxohexadecanoyl-[acyl-carrier protein] + proton + Nicotinamide adenine dinucleotide phosphate - reduced <-> R-3-hydroxypalmitoyl-[acyl-carrier protein] + Nicotinamide adenine dinucleotide phosphate in the cytosol. 3-oxoacyl-[acyl-carrier-protein] reductase (n-C16:0) (EC 1.1.1.100), encoded by A1UU_RS07115 or A1UU_RS12680.
- R-3-hydroxypalmitoyl-[acyl-carrier protein] -> Water + trans-Hexadec-2-enoyl-[acyl-carrier protein] in the cytosol. 3-hydroxyacyl-[acyl-carrier-protein] dehydratase (n-C16:0) (EC 4.2.1.59), no gene assigned.
- proton + Nicotinamide adenine dinucleotide - reduced + trans-Hexadec-2-enoyl-[acyl-carrier protein] -> Nicotinamide adenine dinucleotide + Palmitoyl-ACP (n-C16:0ACP) in the cytosol. enoyl-[acyl-carrier-protein] reductase (NADH) (n-C16:0) (EC 1.3.1.9), encoded by A1UU_RS06215.
- proton + Malonyl-[acyl-carrier protein] + Palmitoyl-ACP (n-C16:0ACP) -> 3-Oxooctadecanoyl-[acyl-carrier protein] + acyl carrier protein + Carbon dioxide in the cytosol. 3-oxoacyl-[acyl-carrier-protein] synthase (n-C18:0) (EC 2.3.1.41), encoded by A1UU_RS07105 and A1UU_RS07125.
- 3-Oxooctadecanoyl-[acyl-carrier protein] + proton + Nicotinamide adenine dinucleotide phosphate - reduced <-> (R)-3-Hydroxyoctadecanoyl-[acyl-carrier protein] + Nicotinamide adenine dinucleotide phosphate in the cytosol. 3-oxoacyl-[acyl-carrier-protein] reductase (n-C18:0) (EC 1.1.1.100), encoded by A1UU_RS12680 or A1UU_RS07115.
- (R)-3-Hydroxyoctadecanoyl-[acyl-carrier protein] -> Water + trans-octadec-2-enoyl-[acyl-carrier protein] in the cytosol. 3-hydroxyacyl-[acyl-carrier-protein] dehydratase (n-C18:0) (EC 4.2.1.59), no gene assigned.
- proton + Nicotinamide adenine dinucleotide - reduced + trans-octadec-2-enoyl-[acyl-carrier protein] -> Nicotinamide adenine dinucleotide + Octadecanoyl-ACP (n-C18:0ACP) in the cytosol. enoyl-[acyl-carrier-protein] reductase (NADH) (n-C18:0) (EC 1.3.1.9), encoded by A1UU_RS06215.
- proton + Malonyl-[acyl-carrier protein] + Octanoyl-ACP (n-C8:0ACP) -> 3-Oxodecanoyl-[acyl-carrier protein] + acyl carrier protein + Carbon dioxide in the cytosol. 3-oxoacyl-[acyl-carrier-protein] synthase (n-C10:0) (EC 2.3.1.41), encoded by (A1UU_RS07125 and A1UU_RS07105) or A1UU_RS01260.
- 3-Oxodecanoyl-[acyl-carrier protein] + proton + Nicotinamide adenine dinucleotide phosphate - reduced <-> (R)-3-Hydroxydecanoyl-[acyl-carrier protein] + Nicotinamide adenine dinucleotide phosphate in the cytosol. 3-oxoacyl-[acyl-carrier-protein] reductase (n-C10:0) (EC 1.1.1.100), encoded by A1UU_RS07115 or A1UU_RS12680.
- (R)-3-Hydroxydecanoyl-[acyl-carrier protein] -> Water + trans-Dec-2-enoyl-[acyl-carrier protein] in the cytosol. 3-hydroxyacyl-[acyl-carrier-protein] dehydratase (n-C10:0) (EC 4.2.1.59), no gene assigned.
- proton + Nicotinamide adenine dinucleotide - reduced + trans-Dec-2-enoyl-[acyl-carrier protein] -> Decanoyl-ACP (n-C10:0ACP) + Nicotinamide adenine dinucleotide in the cytosol. enoyl-[acyl-carrier-protein] reductase (NADH) (n-C10:0) (EC 1.3.1.9), encoded by A1UU_RS06215.
- Decanoyl-ACP (n-C10:0ACP) + proton + Malonyl-[acyl-carrier protein] -> 3-Oxododecanoyl-[acyl-carrier protein] + acyl carrier protein + Carbon dioxide in the cytosol. 3-oxoacyl-[acyl-carrier-protein] synthase (n-C12:0) (EC 2.3.1.41), encoded by (A1UU_RS07105 and A1UU_RS07125) or A1UU_RS01260.
- 3-Oxododecanoyl-[acyl-carrier protein] + proton + Nicotinamide adenine dinucleotide phosphate - reduced <-> (R)-3-Hydroxydodecanoyl-[acyl-carrier protein] + Nicotinamide adenine dinucleotide phosphate in the cytosol. 3-oxoacyl-[acyl-carrier-protein] reductase (n-C12:0) (EC 1.1.1.100), encoded by A1UU_RS07115 or A1UU_RS12680.
- (R)-3-Hydroxydodecanoyl-[acyl-carrier protein] -> Water + trans-Dodec-2-enoyl-[acyl-carrier protein] in the cytosol. 3-hydroxyacyl-[acyl-carrier-protein] dehydratase (n-C12:0) (EC 4.2.1.59), no gene assigned.
- proton + Nicotinamide adenine dinucleotide - reduced + trans-Dodec-2-enoyl-[acyl-carrier protein] -> Dodecanoyl-ACP (n-C12:0ACP) + Nicotinamide adenine dinucleotide in the cytosol. enoyl-[acyl-carrier-protein] reductase (NADH) (n-C12:0) (EC 1.3.1.9), encoded by A1UU_RS06215.
- 10-methyl-dodecanoyl-ACP + proton + Malonyl-[acyl-carrier protein] -> 12-methyl-3-oxo-tetra-decanoyl-ACP + acyl carrier protein + Carbon dioxide in the cytosol. 10-methyl-dodecanoyl-ACPmalonyl-[acyl-carrier-protein] C-acyltransferase (decarboxylating) (EC 2.3.1.41), encoded by A1UU_RS07125 and A1UU_RS07105.
- 12-methyl-3-oxo-tetra-decanoyl-ACP + proton + Nicotinamide adenine dinucleotide phosphate - reduced <-> 12-methyl-3-hydroxy-tetra-decanoyl-ACP + Nicotinamide adenine dinucleotide phosphate in the cytosol. 12-methyl-3-oxo-tetra-decanoyl-ACPNADP+ oxidoreductase (EC 1.1.1.100), encoded by A1UU_RS12680 or A1UU_RS07115.
- 12-methyl-3-hydroxy-tetra-decanoyl-ACP -> 12-methyl-trans-tetra-dec-2-enoyl-ACP + Water in the cytosol. 12-methyl-3-hydroxy-tetra-decanoyl-ACP hydro-lyase (EC 4.2.1.59), no gene assigned.
- 12-methyl-trans-tetra-dec-2-enoyl-ACP + proton + Nicotinamide adenine dinucleotide - reduced -> 12-methyl-tetra-decanoyl-ACP + Nicotinamide adenine dinucleotide in the cytosol. 12-methyl-trans-tetra-dec-2-enoyl-ACPNAD+ oxidoreductase (A-specific) (EC 1.3.1.9), encoded by A1UU_RS06215.
- 12-methyl-tetra-decanoyl-ACP + proton + Malonyl-[acyl-carrier protein] -> 14-methyl-3-oxo-hexa-decanoyl-ACP + acyl carrier protein + Carbon dioxide in the cytosol. 12-methyl-tetra-decanoyl-ACPmalonyl-[acyl-carrier-protein] C-acyltransferase (decarboxylating) (EC 2.3.1.41), encoded by A1UU_RS07105 and A1UU_RS07125.
- 14-methyl-3-oxo-hexa-decanoyl-ACP + proton + Nicotinamide adenine dinucleotide phosphate - reduced <-> 14-methyl-3-hydroxy-hexa-decanoyl-ACP + Nicotinamide adenine dinucleotide phosphate in the cytosol. 14-methyl-3-oxo-hexa-decanoyl-ACPNADP+ oxidoreductase (EC 1.1.1.100), encoded by A1UU_RS12680 or A1UU_RS07115.
- 14-methyl-3-hydroxy-hexa-decanoyl-ACP -> 14-methyl-trans-hexa-dec-2-enoyl-ACP + Water in the cytosol. 14-methyl-3-hydroxy-hexa-decanoyl-ACP hydro-lyase (EC 4.2.1.59), no gene assigned.
- 14-methyl-trans-hexa-dec-2-enoyl-ACP + proton + Nicotinamide adenine dinucleotide - reduced -> 14-methyl-hexa-decanoyl-ACP + Nicotinamide adenine dinucleotide in the cytosol. 14-methyl-trans-hexa-dec-2-enoyl-ACPNAD+ oxidoreductase (A-specific) (EC 1.3.1.9), encoded by A1UU_RS06215.
- 11-methyl-dodecanoyl-ACP + proton + Malonyl-[acyl-carrier protein] -> 13-methyl-3-oxo-tetra-decanoyl-ACP + acyl carrier protein + Carbon dioxide in the cytosol. 11-methyl-dodecanoyl-ACPmalonyl-[acyl-carrier-protein] C-acyltransferase (decarboxylating) (EC 2.3.1.41), encoded by A1UU_RS07105 and A1UU_RS07125.
- 13-methyl-3-oxo-tetra-decanoyl-ACP + proton + Nicotinamide adenine dinucleotide phosphate - reduced <-> 13-methyl-3-hydroxy-tetra-decanoyl-ACP + Nicotinamide adenine dinucleotide phosphate in the cytosol. 13-methyl-3-oxo-tetra-decanoyl-ACPNADP+ oxidoreductase (EC 1.1.1.100), encoded by A1UU_RS07115 or A1UU_RS12680.
- 13-methyl-3-hydroxy-tetra-decanoyl-ACP -> 13-methyl-trans-tetra-dec-2-enoyl-ACP + Water in the cytosol. 13-methyl-3-hydroxy-tetra-decanoyl-ACP hydro-lyase (EC 4.2.1.59), no gene assigned.
- 13-methyl-trans-tetra-dec-2-enoyl-ACP + proton + Nicotinamide adenine dinucleotide - reduced -> 13-methyl-tetra-decanoyl-ACP + Nicotinamide adenine dinucleotide in the cytosol. 13-methyl-trans-tetra-dec-2-enoyl-ACPNAD+ oxidoreductase (A-specific) (EC 1.3.1.9), encoded by A1UU_RS06215.
- 13-methyl-tetra-decanoyl-ACP + proton + Malonyl-[acyl-carrier protein] -> 15-methyl-3-oxo-hexa-decanoyl-ACP + acyl carrier protein + Carbon dioxide in the cytosol. 13-methyl-tetra-decanoyl-ACPmalonyl-[acyl-carrier-protein] C-acyltransferase (decarboxylating) (EC 2.3.1.41), encoded by A1UU_RS07125 and A1UU_RS07105.
- 15-methyl-3-oxo-hexa-decanoyl-ACP + proton + Nicotinamide adenine dinucleotide phosphate - reduced <-> 15-methyl-3-hydroxy-hexa-decanoyl-ACP + Nicotinamide adenine dinucleotide phosphate in the cytosol. 15-methyl-3-oxo-hexa-decanoyl-ACPNADP+ oxidoreductase (EC 1.1.1.100), encoded by A1UU_RS12680 or A1UU_RS07115.
- 15-methyl-3-hydroxy-hexa-decanoyl-ACP -> 15-methyl-trans-hexa-dec-2-enoyl-ACP + Water in the cytosol. 15-methyl-3-hydroxy-hexa-decanoyl-ACP hydro-lyase (EC 4.2.1.59), no gene assigned.
- 15-methyl-trans-hexa-dec-2-enoyl-ACP + proton + Nicotinamide adenine dinucleotide - reduced -> 15-methyl-hexa-decanoyl-ACP + Nicotinamide adenine dinucleotide in the cytosol. 15-methyl-trans-hexa-dec-2-enoyl-ACPNAD+ oxidoreductase (A-specific) (EC 1.3.1.9), encoded by A1UU_RS06215.
- 12-methyl-tridecanoyl-ACP + proton + Malonyl-[acyl-carrier protein] -> 14-methyl-3-oxo-pentadecanoyl-ACP + acyl carrier protein + Carbon dioxide in the cytosol. 12-methyl-tridecanoyl-ACPmalonyl-[acyl-carrier-protein] C-acyltransferase (decarboxylating) (EC 2.3.1.41), encoded by A1UU_RS07105 and A1UU_RS07125.
- 14-methyl-3-oxo-pentadecanoyl-ACP + proton + Nicotinamide adenine dinucleotide phosphate - reduced <-> 14-methyl-3-hydroxy-pentadecanoyl-ACP + Nicotinamide adenine dinucleotide phosphate in the cytosol. 14-methyl-3-oxo-pentadecanoyl-ACPNADP+ oxidoreductase (EC 1.1.1.100), encoded by A1UU_RS12680 or A1UU_RS07115.
- 2-methylpropionyl-ACP,isobutyryl-ACP + proton + Malonyl-[acyl-carrier protein] -> 4-methyl-3-oxo-pentanoyl-ACP + acyl carrier protein + Carbon dioxide in the cytosol. 2-methylpropionyl-ACPmalonyl-[acyl-carrier-protein] C-acyltransferase (decarboxylating) (EC 2.3.1.41), encoded by A1UU_RS07105 and A1UU_RS07125.
- 4-methyl-3-oxo-pentanoyl-ACP + proton + Nicotinamide adenine dinucleotide phosphate - reduced <-> 4-methyl-3-hydroxy-pentanoyl-ACP + Nicotinamide adenine dinucleotide phosphate in the cytosol. 4-methyl-3-oxo-pentanoyl-ACPNADP+ oxidoreductase (EC 1.1.1.100), encoded by A1UU_RS07115 or A1UU_RS12680.
- 3-methylbutanoyl-ACP,isovaleryl-ACP + proton + Malonyl-[acyl-carrier protein] -> 5-methyl-3-oxo-hexanoyl-ACP + acyl carrier protein + Carbon dioxide in the cytosol. 3-methylbutanoyl-ACPmalonyl-[acyl-carrier-protein] C-acyltransferase (decarboxylating) (EC 2.3.1.41), encoded by A1UU_RS07105 and A1UU_RS07125.
- 5-methyl-3-oxo-hexanoyl-ACP + proton + Nicotinamide adenine dinucleotide phosphate - reduced <-> 5-methyl-3-hydroxy-hexanoyl-ACP + Nicotinamide adenine dinucleotide phosphate in the cytosol. 5-methyl-3-oxo-hexanoyl-ACPNADP+ oxidoreductase (EC 1.1.1.100), encoded by A1UU_RS12680 or A1UU_RS07115.
- 5-methyl-3-hydroxy-hexanoyl-ACP -> 5-methyl-trans-hex-2-enoyl-ACP + Water in the cytosol. 5-methyl-3-hydroxy-hexanoyl-ACP hydro-lyase (EC 4.2.1.59), no gene assigned.
- 5-methyl-trans-hex-2-enoyl-ACP + proton + Nicotinamide adenine dinucleotide - reduced -> 5-methyl-hexanoyl-ACP + Nicotinamide adenine dinucleotide in the cytosol. 5-methyl-trans-hex-2-enoyl-ACPNAD+ oxidoreductase (A-specific) (EC 1.3.1.9), encoded by A1UU_RS06215.
- 5-methyl-hexanoyl-ACP + proton + Malonyl-[acyl-carrier protein] -> 7-methyl-3-oxo-octanoyl-ACP + acyl carrier protein + Carbon dioxide in the cytosol. 5-methyl-hexanoyl-ACPmalonyl-[acyl-carrier-protein] C-acyltransferase (decarboxylating) (EC 2.3.1.41), encoded by A1UU_RS07105 and A1UU_RS07125.
- 7-methyl-3-oxo-octanoyl-ACP + proton + Nicotinamide adenine dinucleotide phosphate - reduced <-> 7-methyl-3-hydroxy-octanoyl-ACP + Nicotinamide adenine dinucleotide phosphate in the cytosol. 7-methyl-3-oxo-octanoyl-ACPNADP+ oxidoreductase (EC 1.1.1.100), encoded by A1UU_RS07115 or A1UU_RS12680.
- 7-methyl-3-hydroxy-octanoyl-ACP -> 7-methyl-trans-oct-2-enoyl-ACP + Water in the cytosol. 7-methyl-3-hydroxy-octanoyl-ACP hydro-lyase (EC 4.2.1.59), no gene assigned.
- 7-methyl-trans-oct-2-enoyl-ACP + proton + Nicotinamide adenine dinucleotide - reduced -> 7-methyl-octanoyl-ACP + Nicotinamide adenine dinucleotide in the cytosol. 7-methyl-trans-oct-2-enoyl-ACPNAD+ oxidoreductase (A-specific) (EC 1.3.1.9), encoded by A1UU_RS06215.
- 7-methyl-octanoyl-ACP + proton + Malonyl-[acyl-carrier protein] -> 9-methyl-3-oxo-decanoyl-ACP + acyl carrier protein + Carbon dioxide in the cytosol. 7-methyl-octanoyl-ACPmalonyl-[acyl-carrier-protein] C-acyltransferase (decarboxylating) (EC 2.3.1.41), encoded by A1UU_RS07125 and A1UU_RS07105.
- 9-methyl-3-oxo-decanoyl-ACP + proton + Nicotinamide adenine dinucleotide phosphate - reduced <-> 9-methyl-3-hydroxy-decanoyl-ACP + Nicotinamide adenine dinucleotide phosphate in the cytosol. 9-methyl-3-oxo-decanoyl-ACPNADP+ oxidoreductase (EC 1.1.1.100), encoded by A1UU_RS12680 or A1UU_RS07115.
- 9-methyl-3-hydroxy-decanoyl-ACP -> 9-methyl-trans-dec-2-enoyl-ACP + Water in the cytosol. 9-methyl-3-hydroxy-decanoyl-ACP hydro-lyase (EC 4.2.1.59), no gene assigned.
- 9-methyl-trans-dec-2-enoyl-ACP + proton + Nicotinamide adenine dinucleotide - reduced -> 9-methyl-decanoyl-ACP + Nicotinamide adenine dinucleotide in the cytosol. 9-methyl-trans-dec-2-enoyl-ACPNAD+ oxidoreductase (A-specific) (EC 1.3.1.9), encoded by A1UU_RS06215.
- 9-methyl-decanoyl-ACP + proton + Malonyl-[acyl-carrier protein] -> 11-methyl-3-oxo-dodecanoyl-ACP + acyl carrier protein + Carbon dioxide in the cytosol. 9-methyl-decanoyl-ACPmalonyl-[acyl-carrier-protein] C-acyltransferase (decarboxylating) (EC 2.3.1.41), encoded by A1UU_RS07105 and A1UU_RS07125.
- 11-methyl-3-oxo-dodecanoyl-ACP + proton + Nicotinamide adenine dinucleotide phosphate - reduced <-> 11-methyl-3-hydroxy-dodecanoyl-ACP + Nicotinamide adenine dinucleotide phosphate in the cytosol. 11-methyl-3-oxo-dodecanoyl-ACPNADP+ oxidoreductase (EC 1.1.1.100), encoded by A1UU_RS07115 or A1UU_RS12680.
- 11-methyl-3-hydroxy-dodecanoyl-ACP -> 11-methyl-trans-dodec-2-enoyl-ACP + Water in the cytosol. 11-methyl-3-hydroxy-dodecanoyl-ACP hydro-lyase (EC 4.2.1.59), no gene assigned.
- 11-methyl-trans-dodec-2-enoyl-ACP + proton + Nicotinamide adenine dinucleotide - reduced -> 11-methyl-dodecanoyl-ACP + Nicotinamide adenine dinucleotide in the cytosol. 11-methyl-trans-dodec-2-enoyl-ACPNAD+ oxidoreductase (A-specific) (EC 1.3.1.9), encoded by A1UU_RS06215.
- 2-methylbutanoyl-ACP,2-methylbutyryl-ACP + proton + Malonyl-[acyl-carrier protein] -> 4-methyl-3-oxo-hexanoyl-ACP + acyl carrier protein + Carbon dioxide in the cytosol. 4-methyl-3-oxo-hexanoyl-ACPmalonyl-[acyl-carrier-protein] C-acyltransferase (decarboxylating) (EC 2.3.1.41), encoded by A1UU_RS07105 and A1UU_RS07125.
- 4-methyl-3-oxo-hexanoyl-ACP + proton + Nicotinamide adenine dinucleotide phosphate - reduced <-> 4-methyl-3-hydroxy-hexanoyl-ACP + Nicotinamide adenine dinucleotide phosphate in the cytosol. 4-methyl-3-oxo-hexanoyl-ACPNADP+ oxidoreductase (EC 1.1.1.100), encoded by A1UU_RS07115 or A1UU_RS12680.
- 4-methyl-3-hydroxy-hexanoyl-ACP -> 4-methyl-trans-hex-2-enoyl-ACP + Water in the cytosol. 4-methyl-3-hydroxy-hexanoyl-ACP hydro-lyase (EC 4.2.1.59), no gene assigned.
- 4-methyl-trans-hex-2-enoyl-ACP + proton + Nicotinamide adenine dinucleotide - reduced -> 4-methyl-hexanoyl-ACP + Nicotinamide adenine dinucleotide in the cytosol. 4-methyl-trans-hex-2-enoyl-ACPNAD+ oxidoreductase (A-specific) (EC 1.3.1.9), encoded by A1UU_RS06215.
- 4-methyl-hexanoyl-ACP + proton + Malonyl-[acyl-carrier protein] -> 6-methyl-3-oxo-octanoyl-ACP + acyl carrier protein + Carbon dioxide in the cytosol. 4-methyl-hexanoyl-ACPmalonyl-[acyl-carrier-protein] C-acyltransferase (decarboxylating) (EC 2.3.1.41), encoded by A1UU_RS07125 and A1UU_RS07105.
- 6-methyl-3-oxo-octanoyl-ACP + proton + Nicotinamide adenine dinucleotide phosphate - reduced <-> 6-methyl-3-hydroxy-octanoyl-ACP + Nicotinamide adenine dinucleotide phosphate in the cytosol. 6-methyl-3-oxo-octanoyl-ACPNADP+ oxidoreductase (EC 1.1.1.100), encoded by A1UU_RS07115 or A1UU_RS12680.
- 6-methyl-3-hydroxy-octanoyl-ACP -> 6-methyl-trans-oct-2-enoyl-ACP + Water in the cytosol. 6-methyl-3-hydroxy-octanoyl-ACP hydro-lyase (EC 4.2.1.59), no gene assigned.
- 6-methyl-trans-oct-2-enoyl-ACP + proton + Nicotinamide adenine dinucleotide - reduced -> 6-methyl-octanoyl-ACP + Nicotinamide adenine dinucleotide in the cytosol. 6-methyl-trans-oct-2-enoyl-ACPNAD+ oxidoreductase (A-specific) (EC 1.3.1.9), encoded by A1UU_RS06215.
- 6-methyl-octanoyl-ACP + proton + Malonyl-[acyl-carrier protein] -> 8-methyl-3-oxo-decanoyl-ACP + acyl carrier protein + Carbon dioxide in the cytosol. 6-methyl-octanoyl-ACPmalonyl-[acyl-carrier-protein] C-acyltransferase (decarboxylating) (EC 2.3.1.41), encoded by A1UU_RS07125 and A1UU_RS07105.
- 8-methyl-3-oxo-decanoyl-ACP + proton + Nicotinamide adenine dinucleotide phosphate - reduced <-> 8-methyl-3-hydroxy-decanoyl-ACP + Nicotinamide adenine dinucleotide phosphate in the cytosol. 8-methyl-3-oxo-decanoyl-ACPNADP+ oxidoreductase (EC 1.1.1.100), encoded by A1UU_RS07115 or A1UU_RS12680.
- 8-methyl-3-hydroxy-decanoyl-ACP -> 8-methyl-trans-dec-2-enoyl-ACP + Water in the cytosol. 8-methyl-3-hydroxy-decanoyl-ACP hydro-lyase (EC 4.2.1.59), no gene assigned.
- 8-methyl-trans-dec-2-enoyl-ACP + proton + Nicotinamide adenine dinucleotide - reduced -> 8-methyl-decanoyl-ACP + Nicotinamide adenine dinucleotide in the cytosol. 8-methyl-trans-dec-2-enoyl-ACPNAD+ oxidoreductase (A-specific) (EC 1.3.1.9), encoded by A1UU_RS06215.
- 8-methyl-decanoyl-ACP + proton + Malonyl-[acyl-carrier protein] -> 10-methyl-3-oxo-dodecanoyl-ACP + acyl carrier protein + Carbon dioxide in the cytosol. 8-methyl-decanoyl-ACPmalonyl-[acyl-carrier-protein] C-acyltransferase (decarboxylating) (EC 2.3.1.41), encoded by A1UU_RS07125 and A1UU_RS07105.
- 10-methyl-3-oxo-dodecanoyl-ACP + proton + Nicotinamide adenine dinucleotide phosphate - reduced <-> 10-methyl-3-hydroxy-dodecanoyl-ACP + Nicotinamide adenine dinucleotide phosphate in the cytosol. 10-methyl-3-oxo-dodecanoyl-ACPNADP+ oxidoreductase (EC 1.1.1.100), encoded by A1UU_RS07115 or A1UU_RS12680.
- 10-methyl-3-hydroxy-dodecanoyl-ACP -> 10-methyl-trans-dodec-2-enoyl-ACP + Water in the cytosol. 10-methyl-3-hydroxy-dodecanoyl-ACP hydro-lyase (EC 4.2.1.59), no gene assigned.
- 10-methyl-trans-dodec-2-enoyl-ACP + proton + Nicotinamide adenine dinucleotide - reduced -> 10-methyl-dodecanoyl-ACP + Nicotinamide adenine dinucleotide in the cytosol. 10-methyl-trans-dodec-2-enoyl-ACPNAD+ oxidoreductase (A-specific) (EC 1.3.1.9), encoded by A1UU_RS06215.
- 4-methyl-pentanoyl-ACP + proton + Malonyl-[acyl-carrier protein] -> 6-methyl-3-oxo-heptanoyl-ACP + acyl carrier protein + Carbon dioxide in the cytosol. 4-methyl-pentanoyl-ACPmalonyl-[acyl-carrier-protein] C-acyltransferase (decarboxylating) (EC 2.3.1.41), encoded by A1UU_RS07105 and A1UU_RS07125.
- 6-methyl-3-oxo-heptanoyl-ACP + proton + Nicotinamide adenine dinucleotide phosphate - reduced <-> 6-methyl-3-hydroxy-heptanoyl-ACP + Nicotinamide adenine dinucleotide phosphate in the cytosol. 6-methyl-3-oxo-heptanoyl-ACPNADP+ oxidoreductase (EC 1.1.1.100), encoded by A1UU_RS12680 or A1UU_RS07115.
- Butyryl-ACP (n-C4:0ACP) + proton + Malonyl-[acyl-carrier protein] -> 3-Oxohexanoyl-[acyl-carrier protein] + acyl carrier protein + Carbon dioxide in the cytosol. 3-oxoacyl-[acyl-carrier-protein] synthase (n-C6:0) (EC 2.3.1.41), encoded by (A1UU_RS07105 and A1UU_RS07125) or A1UU_RS01260.
- 3-Oxohexanoyl-[acyl-carrier protein] + proton + Nicotinamide adenine dinucleotide phosphate - reduced <-> (R)-3-Hydroxyhexanoyl-[acyl-carrier protein] + Nicotinamide adenine dinucleotide phosphate in the cytosol. 3-oxoacyl-[acyl-carrier-protein] reductase (n-C6:0) (EC 1.1.1.100), encoded by A1UU_RS12680 or A1UU_RS07115.
- (R)-3-Hydroxyhexanoyl-[acyl-carrier protein] -> Water + trans-Hex-2-enoyl-[acyl-carrier protein] in the cytosol. 3-hydroxyacyl-[acyl-carrier-protein] dehydratase (n-C6:0) (EC 4.2.1.59), no gene assigned.
- proton + Nicotinamide adenine dinucleotide - reduced + trans-Hex-2-enoyl-[acyl-carrier protein] -> Hexanoyl-ACP (n-C6:0ACP) + Nicotinamide adenine dinucleotide in the cytosol. enoyl-[acyl-carrier-protein] reductase (NADH) (n-C6:0) (EC 1.3.1.9), encoded by A1UU_RS06215.
- proton + Hexanoyl-ACP (n-C6:0ACP) + Malonyl-[acyl-carrier protein] -> 3-Oxooctanoyl-[acyl-carrier protein] + acyl carrier protein + Carbon dioxide in the cytosol. 3-oxoacyl-[acyl-carrier-protein] synthase (n-C8:0) (EC 2.3.1.41), encoded by (A1UU_RS07125 and A1UU_RS07105) or A1UU_RS01260.
- 3-Oxooctanoyl-[acyl-carrier protein] + proton + Nicotinamide adenine dinucleotide phosphate - reduced <-> (R)-3-Hydroxyoctanoyl-[acyl-carrier protein] + Nicotinamide adenine dinucleotide phosphate in the cytosol. 3-oxoacyl-[acyl-carrier-protein] reductase (n-C8:0) (EC 1.1.1.100), encoded by A1UU_RS12680 or A1UU_RS07115.
- (R)-3-Hydroxyoctanoyl-[acyl-carrier protein] -> Water + trans-Oct-2-enoyl-[acyl-carrier protein] in the cytosol. 3-hydroxyacyl-[acyl-carrier-protein] dehydratase (n-C8:0) (EC 4.2.1.59), no gene assigned.
- proton + Nicotinamide adenine dinucleotide - reduced + trans-Oct-2-enoyl-[acyl-carrier protein] -> Nicotinamide adenine dinucleotide + Octanoyl-ACP (n-C8:0ACP) in the cytosol. enoyl-[acyl-carrier-protein] reductase (NADH) (n-C8:0) (EC 1.3.1.9), encoded by A1UU_RS06215.
- 6-methyl-heptanoyl-ACP + proton + Malonyl-[acyl-carrier protein] -> 8-methyl-3-oxo-nonanoyl-ACP + acyl carrier protein + Carbon dioxide in the cytosol. 6-methyl-heptanoyl-ACPmalonyl-[acyl-carrier-protein] C-acyltransferase (decarboxylating) (EC 2.3.1.41), encoded by A1UU_RS07125 and A1UU_RS07105.
- 8-methyl-3-oxo-nonanoyl-ACP + proton + Nicotinamide adenine dinucleotide phosphate - reduced <-> 8-methyl-3-hydroxy-nonanoyl-ACP + Nicotinamide adenine dinucleotide phosphate in the cytosol. 8-methyl-3-oxo-nonanoyl-ACPNADP+ oxidoreductase (EC 1.1.1.100), encoded by A1UU_RS07115 or A1UU_RS12680.
- 8-methyl-nonanoyl-ACP + proton + Malonyl-[acyl-carrier protein] -> 10-methyl-3-oxo-undecanoyl-ACP + acyl carrier protein + Carbon dioxide in the cytosol. 8-methyl-nonanoyl-ACPmalonyl-[acyl-carrier-protein] C-acyltransferase (decarboxylating) (EC 2.3.1.41), encoded by A1UU_RS07125 and A1UU_RS07105.
- 10-methyl-3-oxo-undecanoyl-ACP + proton + Nicotinamide adenine dinucleotide phosphate - reduced <-> 10-methyl-3-hydroxy-undecanoyl-ACP + Nicotinamide adenine dinucleotide phosphate in the cytosol. 10-methyl-3-oxo-undecanoyl-ACPNADP+ oxidoreductase (EC 1.1.1.100), encoded by A1UU_RS07115 or A1UU_RS12680.
- Acetyl-ACP + proton + Malonyl-[acyl-carrier protein] -> acyl carrier protein + Acetoacetyl-ACP + Carbon dioxide in the cytosol. beta-ketoacyl-ACP synthase (EC 2.3.1.41), encoded by (A1UU_RS07105 and A1UU_RS07125) or A1UU_RS01260.
- Acetoacetyl-ACP + proton + Nicotinamide adenine dinucleotide phosphate - reduced <-> (3R)-3-Hydroxyacyl-[acyl-carrier protein] + Nicotinamide adenine dinucleotide phosphate in the cytosol. 3-oxoacyl-[acyl-carrier-protein] reductase (n-C4:0) (EC 1.1.1.100), encoded by A1UU_RS12680 or A1UU_RS07115.
- (3R)-3-Hydroxyacyl-[acyl-carrier protein] -> But-2-enoyl-[acyl-carrier protein] + Water in the cytosol. 3-hydroxyacyl-[acyl-carrier-protein] dehydratase (n-C4:0) (EC 4.2.1.59), no gene assigned.
- But-2-enoyl-[acyl-carrier protein] + proton + Nicotinamide adenine dinucleotide - reduced -> Butyryl-ACP (n-C4:0ACP) + Nicotinamide adenine dinucleotide in the cytosol. enoyl-[acyl-carrier-protein] reductase (NADH) (n-C4:0) (EC 1.3.1.9), encoded by A1UU_RS06215.
- 12-methyl-trans-tridec-2-enoyl-ACP + proton + Nicotinamide adenine dinucleotide - reduced -> 12-methyl-tridecanoyl-ACP + Nicotinamide adenine dinucleotide in the cytosol. 12-methyl-trans-tridec-2-enoyl-ACPNAD+ oxidoreductase (A-specific) (EC 1.3.1.9), encoded by A1UU_RS06215.
- 14-methyl-trans-pentadec-2-enoyl-ACP + proton + Nicotinamide adenine dinucleotide - reduced -> 14-methyl-pentadecanoyl-ACP + Nicotinamide adenine dinucleotide in the cytosol. 14-methyl-trans-pentadec-2-enoyl-ACPNAD+ oxidoreductase (A-specific) (EC 1.3.1.9), encoded by A1UU_RS06215.
- 4-methyl-trans-pent-2-enoyl-ACP + proton + Nicotinamide adenine dinucleotide - reduced -> 4-methyl-pentanoyl-ACP + Nicotinamide adenine dinucleotide in the cytosol. 4-methyl-trans-pent-2-enoyl-ACPNAD+ oxidoreductase (A-specific) (EC 1.3.1.9), encoded by A1UU_RS06215.
- 6-methyl-trans-hept-2-enoyl-ACP + proton + Nicotinamide adenine dinucleotide - reduced -> 6-methyl-heptanoyl-ACP + Nicotinamide adenine dinucleotide in the cytosol. 6-methyl-trans-hept-2-enoyl-ACPNAD+ oxidoreductase (A-specific) (EC 1.3.1.9), encoded by A1UU_RS06215.
- 8-methyl-trans-non-2-enoyl-ACP + proton + Nicotinamide adenine dinucleotide - reduced -> 8-methyl-nonanoyl-ACP + Nicotinamide adenine dinucleotide in the cytosol. 8-methyl-trans-non-2-enoyl-ACPNAD+ oxidoreductase (A-specific) (EC 1.3.1.9), encoded by A1UU_RS06215.
- 2-Methylprop-2-enoyl-CoA + Water -> (S)-3-Hydroxyisobutyryl-CoA in the cytosol. 3-hydroxyacyl-CoA dehydratase (3-hydroxyisobutyryl-CoA) (EC 4.2.1.17), encoded by A1UU_RS15540 or A1UU_RS01175.
- 2-methylcrotonoyl-CoA(4-) + Water <-> (2S,3S)-3-hydroxy-2-methylbutanoyl-CoA(4-) in the cytosol. 2-Methylprop-2-enoyl-CoA (2-Methylbut-2-enoyl-CoA) (EC 4.2.1.17), encoded by A1UU_RS15540 or A1UU_RS01175.
- (2S,3S)-3-hydroxy-2-methylbutanoyl-CoA(4-) + Nicotinamide adenine dinucleotide <-> 2-methylacetoacetyl-CoA(4-) + proton + Nicotinamide adenine dinucleotide - reduced in the cytosol. 3-hydroxyacyl-CoA dehydrogenase (2-Methylacetoacetyl-CoA) (EC 1.1.1.35), encoded by (unknown gene and (A1UU_RS15540 or A1UU_RS01175)) or (A1UU_RS01175 or A1UU_RS15540).
- ATP + Coenzyme A + tetradecanoate (n-C14:0) -> AMP + Diphosphate + Tetradecanoyl-CoA (n-C14:0CoA) in the cytosol. Fatty-Acid- Coenzyme A Ligase (Tetradecanoate) (EC 6.2.1.3), encoded by A1UU_RS03925 or WP_001295492.1.
- ATP + Coenzyme A + Hexadecanoate (n-C16:0) -> AMP + Palmitoyl-CoA (n-C16:0CoA) + Diphosphate in the cytosol. C160 Fatty Acid Activation (EC 6.2.1.3), encoded by WP_001295492.1 or A1UU_RS03925.
- ATP + Coenzyme A + Hexadecenoate (n-C16:1) <-> AMP + Hexadecenoyl-CoA (n-C16:1CoA) + Diphosphate in the cytosol. Fatty-Acid- Coenzyme A Ligase (Hexadecenoate), encoded by A1UU_RS03925 or WP_001295492.1.
- ATP + Coenzyme A + octadecanoate (n-C18:0) -> AMP + Diphosphate + Stearoyl-CoA (n-C18:0CoA) in the cytosol. C180 Fatty Acid Activation (EC 6.2.1.3), encoded by A1UU_RS03925 or WP_001295492.1.
- ATP + Coenzyme A + octadecenoate (n-C18:1) -> AMP + Octadecenoyl-CoA (n-C18:1CoA) + Diphosphate in the cytosol. C181 Fatty Acid Activation (EC 6.2.1.3), encoded by WP_001295492.1 or A1UU_RS03925.
- ATP + Coenzyme A + Fatty acid (Anteiso-C15:0) <-> fa4coa,Anteiso-C15:0 CoA Anteisopentadecanoyl-CoA + AMP + Diphosphate in the cytosol. fatty-acid--CoA ligase (ANTEISO15) (EC 6.2.1.3), encoded by A1UU_RS03925 or WP_001295492.1.
- ATP + Coenzyme A + Fatty acid (Anteiso-C17:0) <-> fa12coa,Anteiso-C17:0 CoA Anteisoheptadecanoyl-CoA + AMP + Diphosphate in the cytosol. fatty-acid--CoA ligase (ANTEISO17) (EC 6.2.1.3), encoded by A1UU_RS03925 or WP_001295492.1.
- ATP + Coenzyme A + Fatty acid (Iso-C14:0) <-> AMP + fa1coa,Iso-C14:0 CoA Isotetradecanoyl-CoA + Diphosphate in the cytosol. fatty-acid--CoA ligase (ISO14) (EC 6.2.1.3), encoded by WP_001295492.1 or A1UU_RS03925.
- ATP + Coenzyme A + Fatty acid (Iso-C15:0) <-> AMP + fa3coa,Iso-C15:0 CoA Isopentadecanoyl-CoA + Diphosphate in the cytosol. fatty-acid--CoA ligase (ISO15) (EC 6.2.1.3), encoded by A1UU_RS03925 or WP_001295492.1.
- ATP + Coenzyme A + Fatty acid (iso-C16:0) <-> AMP + fa6coa,Iso-C16:0 CoA Isohexadecanoyl-CoA + Diphosphate in the cytosol. fatty-acid--CoA ligase (ISO16) (EC 6.2.1.3), encoded by A1UU_RS03925 or WP_001295492.1.
- ATP + Coenzyme A + Fatty acid (Iso-C17:0) <-> AMP + fa11coa, Iso-C17:0 CoA Isoheptadecanoyl-CoA + Diphosphate in the cytosol. fatty-acid--CoA ligase (ISO17) (EC 6.2.1.3), encoded by A1UU_RS03925 or WP_001295492.1.
- Acetoacetyl-CoA + proton + Nicotinamide adenine dinucleotide - reduced <-> (S)-3-hydroxybutanoyl-CoA(4-) + Nicotinamide adenine dinucleotide in the cytosol. 3-hydroxyacyl-CoA dehydrogenase (acetoacetyl-CoA) (EC 1.1.1.35), encoded by ((A1UU_RS01175 or A1UU_RS15540) and unknown gene) or (A1UU_RS01175 or A1UU_RS15540).
- (S)-3-hydroxybutanoyl-CoA(4-) <-> crotonoyl-CoA(4-) + Water in the cytosol. 3-hydroxyacyl-CoA dehydratase (3-hydroxybutanoyl-CoA) (EC 4.2.1.17), encoded by A1UU_RS01175 or A1UU_RS15540.
- 3-Oxohexanoyl-CoA + proton + Nicotinamide adenine dinucleotide - reduced <-> (S)-3-Hydroxyhexanoyl-CoA + Nicotinamide adenine dinucleotide in the cytosol. 3-hydroxyacyl-CoA dehydrogenase (3-oxohexanoyl-CoA) (EC 1.1.1.35), encoded by ((A1UU_RS15540 or A1UU_RS01175) and unknown gene) or (A1UU_RS15540 or A1UU_RS01175).
- 3-Oxooctanoyl-CoA + proton + Nicotinamide adenine dinucleotide - reduced <-> (S)-3-Hydroxyoctanoyl-CoA + Nicotinamide adenine dinucleotide in the cytosol. 3-hydroxyacyl-CoA dehydrogenase (3-oxooctanoyl-CoA) (EC 1.1.1.35), encoded by (unknown gene and (A1UU_RS01175 or A1UU_RS15540)) or (A1UU_RS01175 or A1UU_RS15540).
- (S)-3-Hydroxyoctanoyl-CoA <-> Water + trans-Oct-2-enoyl-CoA in the cytosol. 3-hydroxyacyl-CoA dehydratase (3-hydroxyoctanoyl-CoA) (EC 4.2.1.17), encoded by A1UU_RS15540 or A1UU_RS01175.
- 3-Oxodecanoyl-CoA + proton + Nicotinamide adenine dinucleotide - reduced <-> (S)-3-Hydroxydecanoyl-CoA + Nicotinamide adenine dinucleotide in the cytosol. 3-hydroxyacyl-CoA dehydrogenase (3-oxodecanoyl-CoA) (EC 1.1.1.35), encoded by (unknown gene and (A1UU_RS15540 or A1UU_RS01175)) or (A1UU_RS01175 or A1UU_RS15540).
- (S)-3-Hydroxydecanoyl-CoA <-> trans-Dec-2-enoyl-CoA + Water in the cytosol. 3-hydroxyacyl-CoA dehydratase (3-hydroxydecanoyl-CoA) (EC 4.2.1.17), encoded by A1UU_RS15540 or A1UU_RS01175.
- 3-Oxododecanoyl-CoA + proton + Nicotinamide adenine dinucleotide - reduced <-> (S)-3-Hydroxydodecanoyl-CoA + Nicotinamide adenine dinucleotide in the cytosol. 3-hydroxyacyl-CoA dehydrogenase (3-oxododecanoyl-CoA) (EC 1.1.1.35), encoded by ((A1UU_RS15540 or A1UU_RS01175) and unknown gene) or (A1UU_RS01175 or A1UU_RS15540).
- (S)-3-Hydroxydodecanoyl-CoA <-> trans-Dodec-2-enoyl-CoA + Water in the cytosol. 3-hydroxyacyl-CoA dehydratase (3-hydroxydodecanoyl-CoA) (EC 4.2.1.17), encoded by A1UU_RS01175 or A1UU_RS15540.
- 3-Oxotetradecanoyl-CoA + proton + Nicotinamide adenine dinucleotide - reduced <-> (S)-3-Hydroxytetradecanoyl-CoA + Nicotinamide adenine dinucleotide in the cytosol. 3-hydroxyacyl-CoA dehydrogenase (3-oxotetradecanoyl-CoA) (EC 1.1.1.35), encoded by ((A1UU_RS01175 or A1UU_RS15540) and unknown gene) or (A1UU_RS01175 or A1UU_RS15540).
- (S)-3-Hydroxytetradecanoyl-CoA <-> Water + trans-Tetradec-2-enoyl-CoA in the cytosol. 3-hydroxyacyl-CoA dehydratase (3-hydroxytetradecanoyl-CoA) (EC 4.2.1.17), encoded by A1UU_RS01175 or A1UU_RS15540.
- 3-oxopalmitoyl-CoA(4-) + proton + Nicotinamide adenine dinucleotide - reduced <-> (S)-3-Hydroxyhexadecanoyl-CoA + Nicotinamide adenine dinucleotide in the cytosol. 3-hydroxyacyl-CoA dehydrogenase (3-oxohexadecanoyl-CoA) (EC 1.1.1.35), encoded by ((A1UU_RS15540 or A1UU_RS01175) and unknown gene) or (A1UU_RS15540 or A1UU_RS01175).
- (S)-3-Hydroxyhexadecanoyl-CoA <-> Water + trans-Hexadec-2-enoyl-CoA in the cytosol. 3-hydroxyacyl-CoA dehydratase (3-hydroxyhexadecanoyl-CoA) (EC 4.2.1.17), encoded by A1UU_RS01175 or A1UU_RS15540.
- (3S)-3-Hydroxyadipyl-CoA + Nicotinamide adenine dinucleotide -> proton + Nicotinamide adenine dinucleotide - reduced + 3-Oxoadipyl-CoA in the cytosol. 3-hydroxyadipyl-CoA dehydrogenase (NADH) (EC 1.1.1.35), encoded by (unknown gene and (A1UU_RS15540 or A1UU_RS01175)) or (A1UU_RS15540 or A1UU_RS01175).
- docosanoylcoa + Water <-> Coenzyme A + Behenic acid + proton in the cytosol. Palmitoyl Coenzyme A Hydrolase, encoded by A1UU_RS10775 or A1UU_RS02110 or WP_001589790.1 or WP_000425470.1.
- Water + tetracosanoyl-CoA (n-C24:0CoA) <-> Coenzyme A + proton + lignocerate in the cytosol. Palmitoyl Coenzyme A Hydrolase (EC 3.1.2.2), encoded by A1UU_RS10775 or A1UU_RS02110 or WP_001589790.1 or WP_000425470.1.
- Water + nervonyl coenzyme A <-> Coenzyme A + proton + nervonate in the cytosol. RE3237, encoded by A1UU_RS10775 or A1UU_RS02110 or WP_001589790.1 or WP_000425470.1.
- 11-cis-eicosenoyl-CoA + Water <-> Eicosenoic acid + Coenzyme A + proton in the cytosol. RE3238, encoded by WP_000425470.1 or WP_001589790.1 or A1UU_RS02110 or A1UU_RS10775.
- cis-13-docosenoyl-CoA + Water <-> Coenzyme A + docosenoic acid (C22:1) + proton in the cytosol. RE3239, encoded by WP_001589790.1 or A1UU_RS02110 or A1UU_RS10775 or WP_000425470.1.

Subsystem: Fatty acid synthesis